# Phenylalanine metabolism - Acinetobacter baumannii AB031
KEGG pathway abaa00360
Organism: Acinetobacter baumannii AB031 (Prokaryotes > Bacteria > other Gammaproteobacteria > Acinetobacter)
Derived from the reference map by orthology, which does not show that the pathway is active here.
Class: Metabolism > Amino acid metabolism

[Reactions]
trans-Cinnamate => cis-3-(3-Carboxyethenyl)-3,5-cyclohexadiene-1,2-diol. trans-Cinnamate + Oxygen + NADH + H+ <=> cis-3-(3-Carboxyethenyl)-3,5-cyclohexadiene-1,2-diol + NAD+ (R06783, EC 1.14.12.19). Catalysed by 3-phenylpropionate/trans-cinnamate dioxygenase ferredoxin reductase component: IX88_06760.
5-Carboxy-2-pentenoyl-CoA => (3S)-3-Hydroxyadipyl-CoA. 5-Carboxy-2-pentenoyl-CoA + H2O <=> (3S)-3-Hydroxyadipyl-CoA (R06942, EC 4.2.1.17). Catalysed by enoyl-CoA hydratase: IX88_02835, IX88_08735.
(3S)-3-Hydroxyadipyl-CoA => 3-Oxoadipyl-CoA. (3S)-3-Hydroxyadipyl-CoA + NAD+ <=> 3-Oxoadipyl-CoA + NADH + H+ (R06941, EC 1.1.1.157). Catalysed by 3-hydroxybutyryl-CoA dehydrogenase: IX88_08725.
Phenylpropanoate => cis-3-(Carboxy-ethyl)-3,5-cyclo-hexadiene-1,2-diol. Phenylpropanoate + Oxygen + NADH + H+ <=> cis-3-(Carboxy-ethyl)-3,5-cyclo-hexadiene-1,2-diol + NAD+ (R06782, EC 1.14.12.19). Catalysed by 3-phenylpropionate/trans-cinnamate dioxygenase ferredoxin reductase component: IX88_06760.
Phenylpyruvate <=> L-Phenylalanine. L-Phenylalanine + 2-Oxoglutarate <=> Phenylpyruvate + L-Glutamate (R00694, EC 2.6.1.1, 2.6.1.57, 2.6.1.9). Catalysed by aspartate aminotransferase: IX88_15745; histidinol-phosphate aminotransferase: IX88_05380; aromatic-amino-acid transaminase: IX88_02680.
D-Phenylalanine => Phenylpyruvate. D-Phenylalanine + H2O + Quinone <=> Phenylpyruvate + Ammonia + Hydroquinone (R01374, EC 1.4.5.1). Catalysed by D-amino-acid dehydrogenase: IX88_02785, IX88_12140.
Phenylpyruvate => 2-Hydroxyphenylacetate. Phenylpyruvate + Oxygen <=> 2-Hydroxyphenylacetate + CO2 (R01372, EC 1.13.11.27). Catalysed by 4-hydroxyphenylpyruvate dioxygenase: IX88_01875.
Phenylacetaldehyde <=> Phenylacetic acid. Phenylacetaldehyde + NAD+ + H2O <=> Phenylacetic acid + NADH + H+ (R02536, EC 1.2.1.39). Catalysed by phenylacetaldehyde dehydrogenase: IX88_11440.
2-Phenylacetamide => Phenylacetic acid. 2-Phenylacetamide + H2O <=> Phenylacetic acid + Ammonia (R02540, EC 3.5.1.4). Catalysed by amidase: IX88_11500.
L-Phenylalanine => 2-Phenylacetamide. L-Phenylalanine + Oxygen <=> 2-Phenylacetamide + CO2 (R00698, EC 1.11.1.21). Catalysed by catalase-peroxidase: IX88_04340.
Phenethylamine <=> Phenylacetaldehyde. Phenethylamine + Oxygen + H2O <=> Phenylacetaldehyde + Ammonia + Hydrogen peroxide (R02613, EC 1.4.3.21). Catalysed by primary-amine oxidase: tynA (IX88_11450).
